A KEGG organism pathway
Organism: Campylobacter fetus subsp. fetus 04/554 (Prokaryotes > Bacteria > Campylobacterota > Campylobacter)
Projected from a reference pathway through KEGG orthologs, so not all of it need apply to this organism.

[Genes]
  CFF04554_0493: 5,10-methenyltetrahydrofolate synthetase [K01934; EC 6.3.3.2]
  glyA (CFF04554_1168): serine hydroxymethyltransferase [K00600; EC 2.1.2.1]

The pathway described above: Folate transport and metabolism - Campylobacter fetus subsp. fetus 04/554
KEGG pathway cft04981
Class: Organismal Systems > Digestive system
